SRR22360817_bin.20 (ParkinsonLab/Chicken_microbiome): bile acids 3-O-epimerization
Organism: an organism or community that the file does not name
8 reactions and 2 genes.

reaction | equation | compartment | EC | gene rule | PMID
rxn02890_c0: 3alpha-Hydroxy-5beta-cholanate:NAD+ oxidoreductase | NAD + Lithocholate <-> H+ + NADH + 3-Oxo-5beta-cholanate | cytosol | 1.1.1.52 | k141_156390_13377_14108 | -
rxn41954_c0: 3beta-hydroxycholanate 3-dehydrogenase (NAD+) forming isoLCA | NAD + Isolithocholate <-> H+ + NADH + 3-Oxo-5beta-cholanate | cytosol | 1.1.1.391 | k141_36319_9847_9065 | -
rxn21854_c0: 3,7,12-trioxo-5beta-cholanate dehydrogenase | NAD + Cholate <-> H+ + NADH + (5beta,7alpha,12alpha)-7,12-dihydroxy-3-oxocholan-24-oate | cytosol | 1.1.1.52 | k141_156390_13377_14108 | -
rxn21855_c0: 3beta-hydroxysteroid dehydrogenase | H+ + NADH + (5beta,7alpha,12alpha)-7,12-dihydroxy-3-oxocholan-24-oate <-> NAD + (3beta,5beta,7alpha,12alpha)-3,7,12-trihydroxycholan-24-oate | cytosol | 1.1.1.391 | k141_36319_9847_9065 | -
rxn42927_c0: 3beta-hydroxycholanate 3-dehydrogenase (NAD+) forming isoDCA | NAD + 3beta,12alpha-dihydroxy-5beta-cholan-24-oate <-> H+ + NADH + (5beta,12alpha)-12-hydroxy-3-oxocholan-24-oate | cytosol | 1.1.1.391 | k141_36319_9847_9065 | -
rxn45097_c0: 3alpha-hydroxycholanate dehydrogenase (NAD+) utilizing DCA | NAD + Deoxycholate <-> H+ + NADH + (5beta,12alpha)-12-hydroxy-3-oxocholan-24-oate | cytosol | - | k141_156390_13377_14108 | -
rxn90075_c0: 3-alpha hydroxysteroid dehydrogenase, NAD+ dependent | NAD [cytosol] + Cholate [extracellular space] <-> H+ [cytosol] + NADH [cytosol] + (5beta,7alpha,12alpha)-7,12-dihydroxy-3-oxocholan-24-oate [extracellular space] | several | 1.1.1.52 | k141_156390_13377_14108 | -
rxn90076_c0: 3-beta hydroxysteroid dehydrogenase, NAD+ dependent | H+ [cytosol] + NADH [cytosol] + (5beta,7alpha,12alpha)-7,12-dihydroxy-3-oxocholan-24-oate [extracellular space] <-> NAD [cytosol] + (3beta,5beta,7alpha,12alpha)-3,7,12-trihydroxycholan-24-oate [extracellular space] | several | 1.1.1.391 | k141_36319_9847_9065 | -

Genes: k141_156390_13377_14108, k141_36319_9847_9065